# Cardiolipin Biosynthesis CL(16:0/i-18:0/22:0/i-22:0) (SMP0208966)

Organism: Homo sapiens
Category: Metabolite Pathway / Metabolic

## Description
Cardiolipin (CL) is an important component of the inner mitochondrial membrane where it constitutes about 20% of the total lipid composition. It is essential for the optimal function of numerous enzymes that are involved in mitochondrial energy metabolism (Wikipedia). Cardiolipin biosynthesis occurs mainly in the mitochondria, but there also exists an alternative synthesis route for CDP-diacylglycerol that takes place in the endoplasmic reticulum. This second route may supplement this pathway. All membrane-localized enzymes are coloured dark green in the image. First, dihydroxyacetone phosphate (or glycerone phosphate) from glycolysis is used by the cytosolic enzyme glycerol-3-phosphate dehydrogenase [NAD(+)] to synthesize sn-glycerol 3-phosphate. Second, the mitochondrial outer membrane enzyme glycerol-3-phosphate acyltransferase esterifies an acyl-group to the sn-1 position of sn-glycerol 3-phosphate to form 1-acyl-sn-glycerol 3-phosphate (lysophosphatidic acid or LPA). Third, the enzyme 1-acyl-sn-glycerol-3-phosphate acyltransferase converts LPA into phosphatidic acid (PA or 1,2-diacyl-sn-glycerol 3-phosphate) by esterifying an acyl-group to the sn-2 position of the glycerol backbone. PA is then transferred to the inner mitochondrial membrane to continue cardiolipin synthesis. Fourth, magnesium-dependent phosphatidate cytidylyltransferase catalyzes the conversion of PA into CDP-diacylglycerol. Fifth, CDP-diacylglycerol--glycerol-3-phosphate 3-phosphatidyltransferase synthesizes phosphatidylglycerophosphate (PGP). Sixth, phosphatidylglycerophosphatase and protein-tyrosine phosphatase dephosphorylates PGP to form phosphatidylglycerol (PG). Last, cardiolipin synthase catalyzes the synthesis of cardiolipin by transferring a phosphatidyl group from a second CDP-diacylglycerol to PG. It requires a divalent metal cation cofactor.

## References
PMID 16678169, PMID 21173190, PMID 22409430, PMID 18238778, PMID 16460752, PMID 24549054, PMID 7772607, PMID 14702039, PMID 17974005